Pathway: Naphthalene degradation - Acinetobacter baumannii BJAB0715
KEGG pathway abab00626
Organism: Acinetobacter baumannii BJAB0715 (Prokaryotes > Bacteria > other Gammaproteobacteria > Acinetobacter)
Derived from the reference map by orthology, which does not show that the pathway is active here.
Class: Metabolism > Xenobiotics biodegradation and metabolism

Reactions:
- 1-Hydroxymethylnaphthalene => 1-Naphthaldehyde. 1-Hydroxymethylnaphthalene + NAD+ <=> 1-Naphthaldehyde + NADH + H+ (R06917, EC 1.1.1.1). Catalysed by S-(hydroxymethyl)glutathione dehydrogenase / alcohol dehydrogenase: BJAB0715_01996; alcohol dehydrogenase: BJAB0715_02408.
- (2-Naphthyl)methanol => 2-Naphthaldehyde. (2-Naphthyl)methanol + NAD+ <=> 2-Naphthaldehyde + NADH + H+ (R06927, EC 1.1.1.1). Catalysed by S-(hydroxymethyl)glutathione dehydrogenase / alcohol dehydrogenase: BJAB0715_01996; alcohol dehydrogenase: BJAB0715_02408.
